glycolysis IV (plant cytosol) in Blautia hansenii DSM 20583
Subsystem of Generated by homology with MetaCyc database (JunGeng/Microbiota-D3), a genome-scale metabolic model of Blautia hansenii DSM 20583. It holds 8 reactions and 11 genes.

1. 6-phosphofructokinase;6-phosphofructose kinase (6PFRUCTPHOS-RXN), EC 2.7.1.11
   ATP + beta-D-fructofuranose 6-phosphate -> ADP + beta-D-fructose 1,6-bisphosphate + H+  (system)
   Genes: CGC63_RS11965 or pfkA

2. fructose-bisphosphate aldolase;fructose-1,6-bisphosphate aldolase;D-fructose-1,6-bisphosphate D-glyceraldehyde-3-phosphate-lyase (glycerone-phosphate-forming);fructose bisphosphate aldolase;D-fructose 1,6-bisphosphate aldolase (F16ALDOLASE-RXN), EC 4.1.2.13
   beta-D-fructose 1,6-bisphosphate <-> glycerone phosphate + D-glyceraldehyde 3-phosphate  (system)
   Genes: CGC63_RS10875 or fba

3. triose phosphate isomerase;D-glyceraldehyde-3-phosphate aldose-ketose-isomerase;triosephosphate isomerase;triose-phosphate isomerase (TRIOSEPISOMERIZATION-RXN), EC 5.3.1.1
   D-glyceraldehyde 3-phosphate <-> glycerone phosphate  (system)
   Genes: CGC63_RS10510 or tpiA

4. glyceraldehyde-3-phosphate dehydrogenase;NAD-dependent glyceraldehyde-3-phosphate dehydrogenase;NAD+-dependent glyceraldehyde-3-phosphate dehydrogenase;glyceraldehyde 3-phosphate dehydrogenase (GAPOXNPHOSPHN-RXN), EC 1.2.1.12
   D-glyceraldehyde 3-phosphate + NAD+ + phosphate <-> 3-phospho-D-glyceroyl-phosphate + NADH + H+  (system)
   Genes: gap

5. phosphoglycerate kinase;3-phosphoglycerate kinase (PHOSGLYPHOS-RXN), EC 2.7.2.3
   ATP + 3-phospho-D-glycerate <-> ADP + 3-phospho-D-glyceroyl-phosphate  (system)
   Genes: CGC63_RS10510

6. 2,3-bisphosphoglycerate-independent phosphoglycerate mutase;2,3-bisphosphoglycerate-dependent phosphoglycerate mutase;cofactor-independent phosphoglycerate mutase (3PGAREARR-RXN), EC 5.4.2.12
   2-phospho-D-glycerate <-> 3-phospho-D-glycerate  (system)
   Genes: CGC63_RS13520 or gpmI

7. enolase;phosphoglycerate enolase;phosphopyruvate hydratase (2PGADEHYDRAT-RXN), EC 4.2.1.11
   2-phospho-D-glycerate <-> phosphoenolpyruvate + H2O  (system)
   Genes: eno

8. pyruvate kinase (PEPDEPHOS-RXN), EC 2.7.1.40
   ADP + phosphoenolpyruvate + H+ -> ATP + pyruvate  (system)
   Genes: pyk

Genes: gap, CGC63_RS10875, fba, CGC63_RS11965, pfkA, CGC63_RS13520, gpmI, eno, CGC63_RS10510, tpiA, pyk